Pentose and glucuronate interconversions in Bacteroides sp. D1
Subsystem of AGORA 1.03 Bacteroides sp. D1, a genome-scale metabolic model of Bacteroides sp. D1. It holds 14 reactions and 16 genes.

1. arabinose-5-phosphate isomerase (A5PISO), EC 5.3.1.13
   D-ribulose 5-phosphate(2-) <-> D-Arabinose 5-phosphate  (cytosol)
   Genes: 556258.5.peg.186

2. altronate hydrolase (ALTRH), EC 4.2.1.7
   D-Altronate -> 2-Dehydro-3-deoxy-D-gluconate + Water  (cytosol)
   Genes: 556258.5.peg.3782

3. 2-dehydro-3-deoxygluconokinase (DDGLK), EC 2.7.1.178, 2.7.1.45
   2-Dehydro-3-deoxy-D-gluconate + ATP -> 2-Dehydro-3-deoxy-D-gluconate 6-phosphate + ADP + proton  (cytosol)
   Genes: 556258.5.peg.3780

4. L-arabinose isomerase (ARAI), EC 5.3.1.4, 5.3.1.5
   L-arabinose <-> L-Ribulose  (cytosol)
   Genes: 556258.5.peg.1462

5. glucuronate isomerase (D-glucuronate) (GUI1), EC 5.3.1.12
   D-glucuronate <-> D-Fructuronate  (cytosol)
   Genes: 556258.5.peg.4135

6. Mannonate oxidoreductase (MANAO), EC 1.1.1.57
   D-Mannonate + Nicotinamide adenine dinucleotide <-> D-Fructuronate + proton + Nicotinamide adenine dinucleotide - reduced  (cytosol)
   Genes: 556258.5.peg.2372 or 556258.5.peg.947

7. glucuronate isomerase (D-galacturonate) (GUI2), EC 5.3.1.12
   D-Galacturonate <-> D-Tagaturonate  (cytosol)
   Genes: 556258.5.peg.4135

8. tagaturonate reductase (TAGURr), EC 1.1.1.58
   D-Altronate + Nicotinamide adenine dinucleotide <-> proton + Nicotinamide adenine dinucleotide - reduced + D-Tagaturonate  (cytosol)
   Genes: 556258.5.peg.4133

9. D-mannonate hydrolyase (MNNH), EC 4.2.1.8
   D-Mannonate -> 2-Dehydro-3-deoxy-D-gluconate + Water  (cytosol)
   Genes: 556258.5.peg.2373 or 556258.5.peg.946

10. L-ribulose-5-phosphate 3-epimerase (RB5PE)
   L-Ribulose 5-phosphate <-> L-Xylulose 5-phosphate  (cytosol)
   Genes: 556258.5.peg.3019

11. L-ribulose-phosphate 4-epimerase (RBP4E), EC 5.1.3.4
   L-Ribulose 5-phosphate <-> D-xylulose 5-phosphate(2-)  (cytosol)
   Genes: 556258.5.peg.1463

12. Rhamnulokinase (RMK2)
   ATP + L-xylulose <-> ADP + proton + L-Xylulose 1-phosphate  (cytosol)
   Genes: 556258.5.peg.2114

13. UDPglucoseNAD+ oxidoreductase (UDPGDr)
   Water + 2 Nicotinamide adenine dinucleotide + UDPglucose <-> 3 proton + 2 Nicotinamide adenine dinucleotide - reduced + UDP-D-glucuronate  (cytosol)
   Genes: 556258.5.peg.2877 or 556258.5.peg.4124

14. xylose isomerase (XYLI1), EC 5.3.1.5
   aldehydo-D-xylose <-> D-xylulose  (cytosol)
   Genes: 556258.5.peg.4156

Genes: 556258.5.peg.186, 556258.5.peg.3782, 556258.5.peg.1462, 556258.5.peg.3780, 556258.5.peg.4135, 556258.5.peg.2372, 556258.5.peg.947, 556258.5.peg.2373, 556258.5.peg.946, 556258.5.peg.3019, 556258.5.peg.1463, 556258.5.peg.2114, 556258.5.peg.4133, 556258.5.peg.2877, 556258.5.peg.4124, 556258.5.peg.4156